MegaModel for ASV00257;seqs=100570;samples=517 from 1 members (ModelSEED/MicrobiomeNotebooks): NAD Metabolism
Organism: an organism or community that the file does not name
4 reactions and 4 genes.
The model file names no subsystems; reactions are grouped by the subsystem or pathway that their identifiers have in BiGG, VMH, KEGG or MetaCyc, so a group may be only a fragment of its pathway.

1. NAD Synthase (Glutamine-Hydrolysing), EC 6.3.5.1
   ATP + Deamino-NAD+ + L-glutamine + Water -> AMP + L-glutamate + proton + Nicotinamide adenine dinucleotide + Diphosphate  (cytosol)
   Genes: g.1522.peg.1163 or g.1522.peg.206
   Rhea 24387; KEGG R00257; MetaNetX MNXR97678

2. Purine-Nucleoside Phosphorylase, EC 2.4.2.-, 2.4.2.1
   N-Ribosylnicotinamide + hydrogenphosphate <-> Nicotinamide + proton + alpha-D-Ribose 1-phosphate  (cytosol)
   Genes: g.1522.peg.1131 or g.1522.peg.1717
   KEGG R02294; MetaNetX MNXR103048

3. nucleotide phosphatase, EC 2.4.2.1
   alpha-D-Ribose 1-phosphate + proton + Nicotinate <-> Nicotinate D-ribonucleoside + hydrogenphosphate  (cytosol)
   Genes: g.1522.peg.1131 or g.1522.peg.1717
   MetaNetX MNXR3856

4. Nicotinate D-Ribonucleoside Kinase, EC 2.7.1.173
   Nicotinate D-ribonucleoside + ATP -> Nicotinate D-ribonucleotide + ADP + proton  (cytosol)
   Rhea 25571; KEGG R03347; MetaNetX MNXR101960

Genes: g.1522.peg.1163, g.1522.peg.206, g.1522.peg.1131, g.1522.peg.1717